Phenylpropanoid biosynthesis in Streptomyces avermitilis (strain ATCC 31267 / DSM 46492 / JCM 5070 / NCIMB 12804 / NRRL 8165 / MA-4680)
Subsystem of Path2Models BMID000000141877, a genome-scale metabolic model of Streptomyces avermitilis (strain ATCC 31267 / DSM 46492 / JCM 5070 / NCIMB 12804 / NRRL 8165 / MA-4680). It holds 9 reactions and 8 genes.
The model assigns no subsystems; reactions are grouped by the KEGG pathway of their KEGG reaction, so a group may be only a fragment of its pathway. Arrows are two-way because the pipeline did not curate directions.

reaction | equation | compartment | EC | gene rule | PMID
beta-D-Glucosyl-2-coumarinate glucohydrolase | H2O + cis-beta-D-glucosyl-2-hydroxycinnamate <-> cis-2-coumarate + D-glucopyranose | intracellular | 3.2.1.21 | SAVERM_RS09500 or SAVERM_RS13445 or SAVERM_RS14120 or SAVERM_RS25700 or SAVERM_RS27115 or SAVERM_RS28885 | -
R04999 | H2O + coumarin <-> H(+) + cis-2-coumarate | intracellular | - | - | -
Sinapate:CoA ligase (AMP-forming) | sinapate + CoA + ATP <-> diphosphate(3-) + AMP + sinapoyl-CoA(4-) | intracellular | 6.2.1.12 | MetaCyc_GJU1_3893_MONOMER | -
4-coumarate:CoA ligase (AMP-forming) | diphosphate(3-) + AMP + 5-hydroxy-feruloyl-CoA <-> CoA + ATP + 5-hydroxyferulate | intracellular | 6.2.1.12 | MetaCyc_GJU1_3893_MONOMER | -
Caffeate:CoA ligase (AMP-forming) | diphosphate(3-) + AMP + caffeoyl-CoA <-> CoA + ATP + trans-caffeate | intracellular | 6.2.1.12 | MetaCyc_GJU1_3893_MONOMER | -
4-Coumarate:CoA ligase (AMP-forming) | diphosphate(3-) + AMP + 4-coumaroyl-CoA <-> CoA + ATP + trans-4-coumarate | intracellular | 6.2.1.12 | MetaCyc_GJU1_3893_MONOMER | -
cinnamaldehyde:NADP+ oxidoreductase (CoA-cinnamoylating) | H(+) + NADPH + (E)-cinnamoyl-CoA(4-) <-> CoA + cinnamaldehyde + NADP(+) | intracellular | 1.2.1.44 | MetaCyc_GJU1_513_MONOMER | -
4-Hydroxycinnamyl aldehyde:NADP+ oxidoreductase (CoA-hydroxycinnamoylating) | H(+) + 4-coumaroyl-CoA + NADPH <-> CoA + coumaraldehyde + NADP(+) | intracellular | 1.2.1.44 | MetaCyc_GJU1_513_MONOMER | -
Coniferyl aldehyde:NADP+ oxidoreductase (CoA-feruloylating) | H(+) + feruloyl-CoA + NADPH <-> CoA + NADP(+) + coniferyl aldehyde | intracellular | 1.2.1.44 | MetaCyc_GJU1_513_MONOMER | -

Genes: SAVERM_RS09500, SAVERM_RS13445, SAVERM_RS14120, SAVERM_RS25700, SAVERM_RS27115, SAVERM_RS28885, MetaCyc_GJU1_3893_MONOMER, MetaCyc_GJU1_513_MONOMER